Cardiolipin Biosynthesis CL(18:1(9Z)/22:5(4Z,7Z,10Z,13Z,16Z)/18:0/16:0) (SMP0215954)

Organism: Homo sapiens
Category: Metabolite Pathway / Metabolic

Reactions among these elements:
1. Dihydroxyacetone phosphate + NADH => Glycerol 3-phosphate + NAD; catalysed by Glycerol-3-phosphate dehydrogenase [NAD(+)], cytoplasmic (GPD1)
2. Oleoyl-CoA + Glycerol 3-phosphate => Coenzyme A + LysoPA(18:1(9Z)/0:0); catalysed by Glycerol-3-phosphate acyltransferase (GPAM), glycerol-3-phosphate acyltransferase
3. LysoPA(18:1(9Z)/0:0) + Osbondoyl-CoA => PA(18:1(9Z)/22:5(4Z,7Z,10Z,13Z,16Z)) + Coenzyme A; catalysed by 1-Acyl-sn-glycerol-3-phosphate acyltransferase epsilon (AGPAT5)
4. Cytidine triphosphate + PA(18:1(9Z)/22:5(4Z,7Z,10Z,13Z,16Z)) => Pyrophosphate + CDP-DG(18:1(9Z)/22:5(4Z,7Z,10Z,13Z,16Z)); catalysed by Phosphatidate cytidylyltransferase 2 (CDS2)
5. CDP-DG(18:1(9Z)/22:5(4Z,7Z,10Z,13Z,16Z)) + Glycerol 3-phosphate => PGP(18:1(9Z)/22:5(4Z,7Z,10Z,13Z,16Z)) + Cytidine monophosphate; catalysed by CDP-diacylglycerol--glycerol-3-phosphate 3-phosphatidyltransferase, mitochondrial (PGS1)

Proteins:
Glycerol-3-phosphate dehydrogenase [NAD(+)], cytoplasmic (GPD1, P21695); 1-Acyl-sn-glycerol-3-phosphate acyltransferase epsilon (AGPAT5, Q9NUQ2); Phosphatidate cytidylyltransferase 2 (CDS2, O95674); CDP-diacylglycerol--glycerol-3-phosphate 3-phosphatidyltransferase, mitochondrial (PGS1, Q32NB8); Phosphatidylglycerophosphatase and protein-tyrosine phosphatase 1 (PTPMT1, Q8WUK0); Cardiolipin synthase (CRLS1, Q9UJA2); Glycerol-3-phosphate acyltransferase

Genes in the diagram:
GPAM

Metabolites:
CDP-DG(18:0/16:0); CDP-DG(18:1(9Z)/22:5(4Z,7Z,10Z,13Z,16Z)); Coenzyme A; Cytidine monophosphate; Cytidine triphosphate; Dihydroxyacetone phosphate; Glycerol 3-phosphate; Hydrogen Ion; LysoPA(18:1(9Z)/0:0); NAD; NADH; Oleoyl-CoA; Osbondoyl-CoA; PA(18:1(9Z)/22:5(4Z,7Z,10Z,13Z,16Z)); PG(16:0/16:0); PGP(18:1(9Z)/22:5(4Z,7Z,10Z,13Z,16Z)); Phosphate; Pyrophosphate; Water

Description:
Cardiolipin (CL) is an important component of the inner mitochondrial membrane where it constitutes about 20% of the total lipid composition. It is essential for the optimal function of numerous enzymes that are involved in mitochondrial energy metabolism (Wikipedia). Cardiolipin biosynthesis occurs mainly in the mitochondria, but there also exists an alternative synthesis route for CDP-diacylglycerol that takes place in the endoplasmic reticulum. This second route may supplement this pathway. All membrane-localized enzymes are coloured dark green in the image. First, dihydroxyacetone phosphate (or glycerone phosphate) from glycolysis is used by the cytosolic enzyme glycerol-3-phosphate dehydrogenase [NAD(+)] to synthesize sn-glycerol 3-phosphate. Second, the mitochondrial outer membrane enzyme glycerol-3-phosphate acyltransferase esterifies an acyl-group to the sn-1 position of sn-glycerol 3-phosphate to form 1-acyl-sn-glycerol 3-phosphate (lysophosphatidic acid or LPA). Third, the enzyme 1-acyl-sn-glycerol-3-phosphate acyltransferase converts LPA into phosphatidic acid (PA or 1,2-diacyl-sn-glycerol 3-phosphate) by esterifying an acyl-group to the sn-2 position of the glycerol backbone. PA is then transferred to the inner mitochondrial membrane to continue cardiolipin synthesis. Fourth, magnesium-dependent phosphatidate cytidylyltransferase catalyzes the conversion of PA into CDP-diacylglycerol. Fifth, CDP-diacylglycerol--glycerol-3-phosphate 3-phosphatidyltransferase synthesizes phosphatidylglycerophosphate (PGP). Sixth, phosphatidylglycerophosphatase and protein-tyrosine phosphatase dephosphorylates PGP to form phosphatidylglycerol (PG). Last, cardiolipin synthase catalyzes the synthesis of cardiolipin by transferring a phosphatidyl group from a second CDP-diacylglycerol to PG. It requires a divalent metal cation cofactor.

References:
PMID 16678169, PMID 21173190, PMID 22409430, PMID 18238778, PMID 24549054, PMID 7772607, PMID 14702039, PMID 17974005